Generated by homology with MetaCyc database (JunGeng/Microbiota-D3): photosynthetic 3-hydroxybutanoate biosynthesis (engineered)
Organism: Edwardsiella tarda
4 reactions and 6 genes.

1. 2,3-bisphosphoglycerate-independent phosphoglycerate mutase;2,3-bisphosphoglycerate-dependent phosphoglycerate mutase;cofactor-independent phosphoglycerate mutase (3PGAREARR-RXN), EC 5.4.2.12
   2-phospho-D-glycerate ⇌ 3-phospho-D-glycerate  (system)
   Genes: WP_005291008.1
   Rhea 15904; KEGG R01518

2. enolase;phosphoglycerate enolase;phosphopyruvate hydratase (2PGADEHYDRAT-RXN), EC 4.2.1.11
   2-phospho-D-glycerate ⇌ phosphoenolpyruvate + H2O  (system)
   Genes: eno [WP_005289371.1]
   Rhea 10167; KEGG R00658

3. pyruvate kinase (PEPDEPHOS-RXN), EC 2.7.1.40
   ADP + phosphoenolpyruvate + H+ → ATP + pyruvate  (system)
   Genes: pyk [WP_005293163.1] or pykF [WP_005293485.1]
   Rhea 18157; KEGG R00200

4. pyruvate dehydrogenase (PYRUVDEH-RXN)
   coenzyme A + NAD+ + pyruvate → acetyl-CoA + CO2 + NADH  (system)
   Genes: WP_005282735.1 or WP_005297437.1
   Rhea 28042; KEGG R00209

Genes: WP_005291008.1, eno, WP_005282735.1, WP_005297437.1, pyk, pykF